Chlorocyclohexane and chlorobenzene degradation in Listeria monocytogenes serotype 1/2a str. 10-1321
Subsystem of 1196191.3 (emmamglass/PATHGENN), a genome-scale metabolic model of Listeria monocytogenes serotype 1/2a str. 10-1321. It holds 9 reactions and 6 genes.
The model file names no subsystems; reactions are grouped by the subsystem or pathway that their identifiers have in BiGG, VMH, KEGG or MetaCyc, so a group may be only a fragment of its pathway.
The model names genes by KEGG entries, such as lmn:LM5578_0721. These are probably homologs, not this organism's own genes.

- 4-Chlorocatechol + O2 → 5-Chloro-2-hydroxymuconic semialdehyde + H+ in the cytosol. rxn03706 (EC 1.13.11.2), encoded by lmn:LM5578_0721.
- trans-4-Carboxymethylenebut-2-en-4-olide + H2O ⇌ Maleylacetate + H+ in the cytosol. 4-carboxymethylenebut-2-en-4-olide lactonohydrolase (EC 3.1.1.45), encoded by chiz:HQ393_15120 or llu:AKJ09_01258.
- 4-Carboxymethylenebut-2-en-4-olide + H2O ⇌ H+ + Maleylacetate in the cytosol. 4-Carboxymethylenebut-2-en-4-olide lactonohydrolase (EC 3.1.1.45), encoded by chiz:HQ393_15120 or llu:AKJ09_01258.
- 2,5-Dichloro-carboxymethylenebut-2-en-4-olide + H2O → 2,5-Dichloro-4-oxohex-2-enedioate + H+ in the cytosol. 4-carboxymethylenebut-2-en-4-olide lactonohydrolase (EC 3.1.1.45), encoded by chiz:HQ393_15120 or llu:AKJ09_01258.
- 2,3,5-Trichlorodienelactone + H2O → 2,3,5-Trichloromaleylacetate + H+ in the cytosol. 2,3,5-trichlorodienelactone lactonohydrolase (EC 3.1.1.45), encoded by chiz:HQ393_15120 or llu:AKJ09_01258.
- Protoanemonin + H2O ⇌ cis-Acetylacrylate + H+ in the cytosol. Protoanemonin lactonohydrolase (EC 3.1.1.45), encoded by chiz:HQ393_15120 or llu:AKJ09_01258.
- O2 + Quinol → 4-Hydroxymuconic semialdehyde + H+ in the cytosol. rxn03560 (EC 1.13.11.-, 1.13.11.66), encoded by sphm:G432_21695.
- 3-Chlorocatechol + O2 → 3-Chloro-2-hydroxymuconic semialdehyde + H+ in the cytosol. 3-chlorocatechol:oxygen 1,2-oxidoreductase (decyclizing) (EC 1.13.11.39), encoded by pnp:IJ22_06970.
- 2,6-Dichlorohydroquinone + H2O + O2 ⇌ 2-Chloromaleylacetate + 2 H+ + Cl- in the cytosol. 26DICHDIOX-RXN (EC 1.13.11.-), encoded by pig:EGT29_02090.

Genes: lmn:LM5578_0721, chiz:HQ393_15120, llu:AKJ09_01258, sphm:G432_21695, pnp:IJ22_06970, pig:EGT29_02090